Glycerophospholipid metabolism in Enterobacter aerogenes EA1509E (part 1 of 2)
Subsystem of AGORA2 Enterobacter aerogenes EA1509E, a genome-scale metabolic model of Enterobacter aerogenes EA1509E, version 2.01. It holds 206 reactions and 89 genes.

reaction | equation | compartment | EC | gene rule | PMID
AAGPH: 2-Acyl-1-(1-alkenyl)-sn-glycero-3-phosphate hydrolase | 2-Acyl-1-(1-Alkenyl)-Sn-Glycero-3-Phosphate + H2O <=> 1-Alkenyl-2-acylglycerol + 2 H+ + phosphate | cytosol | - | otsB [WP_015365971.1] | -
AAGCPT: CDPcholine:1-alkenyl-2-acylglycerol cholinephosphotransferase | 1-Alkenyl-2-acylglycerol + CDPcholine <=> Choline plasmalogen + CMP + H+ | cytosol | - | cobS [WP_015365836.1] | -
AGPAT: Acetyl-CoA:1-alkyl-sn-glycero-3-phosphate 2-O-acetyltransferase | 1-alkyl-sn-glycerol 3-phosphate(1-) + Acetyl-CoA + H+ <=> 2-Acetyl-1-alkyl-sn-glycero-3-phosphate + CoA | cytosol | - | WP_015366175.1 or EAEROS_RS05845 or WP_015366355.1 or EAEROS_RS04950 | -
AIHPDCOATA: 14-methyl-hexa-decanoyl-ACP[acyl-carrier-protein] transferase | 14-methyl-hexa-decanoyl-ACP + CoA <=> acyl carrier protein + fa12coa,Anteiso-C17:0 CoA Anteisoheptadecanoyl-CoA | cytosol | 2.3.1.180 | EAEROS_RS03110 or EAEROS_RS09850 or EAEROS_RS07895 or EAEROS_RS13760 or fabD [WP_015367191.1] or EAEROS_RS13725 | -
2MBCOATA: 2-methylbutanoyl-CoA[acyl-carrier-protein] transferase | 2-methylbutanoyl-CoA(4-) + acyl carrier protein <=> 2-methylbutanoyl-ACP,2-methylbutyryl-ACP + CoA | cytosol | 2.3.1.180 | EAEROS_RS03110 or EAEROS_RS07895 or EAEROS_RS13760 or EAEROS_RS09850 or EAEROS_RS13725 or fabD [WP_015367191.1] | -
AIPDCOATA: 12-methyl-tetra-decanoyl-ACP[acyl-carrier-protein] transferase | 12-methyl-tetra-decanoyl-ACP + CoA <=> acyl carrier protein + fa4coa,Anteiso-C15:0 CoA Anteisopentadecanoyl-CoA | cytosol | 2.3.1.180 | EAEROS_RS13725 or fabD [WP_015367191.1] or EAEROS_RS03110 or EAEROS_RS09850 or EAEROS_RS07895 or EAEROS_RS13760 | -
IBCOATA: 2-methylpropionyl-CoA[acyl-carrier-protein] transferase | acyl carrier protein + isobutyryl-CoA(4-) <=> 2-methylpropionyl-ACP,isobutyryl-ACP + CoA | cytosol | 2.3.1.180 | EAEROS_RS13725 or fabD [WP_015367191.1] or EAEROS_RS03110 or EAEROS_RS13760 or EAEROS_RS07895 or EAEROS_RS09850 | -
IHDCOATA: 14-methyl-pentadecanoyl-ACP[acyl-carrier-protein] transferase | 14-methyl-pentadecanoyl-ACP + CoA <=> acyl carrier protein + fa6coa,Iso-C16:0 CoA Isohexadecanoyl-CoA | cytosol | 2.3.1.180 | EAEROS_RS13725 or fabD [WP_015367191.1] or EAEROS_RS03110 or EAEROS_RS13760 or EAEROS_RS07895 or EAEROS_RS09850 | -
IHPDCOATA: 15-methyl-hexa-decanoyl-ACP[acyl-carrier-protein] transferase | 15-methyl-hexa-decanoyl-ACP + CoA <=> acyl carrier protein + fa11coa, Iso-C17:0 CoA Isoheptadecanoyl-CoA | cytosol | 2.3.1.180 | EAEROS_RS13725 or fabD [WP_015367191.1] or EAEROS_RS09850 or EAEROS_RS07895 or EAEROS_RS13760 or EAEROS_RS03110 | -
IPDCOATA: 13-methyl-tetra-decanoyl-ACP[acyl-carrier-protein] transferase | 13-methyl-tetra-decanoyl-ACP + CoA <=> acyl carrier protein + fa3coa,Iso-C15:0 CoA Isopentadecanoyl-CoA | cytosol | 2.3.1.180 | EAEROS_RS07895 or EAEROS_RS13760 or EAEROS_RS09850 or EAEROS_RS03110 or fabD [WP_015367191.1] or EAEROS_RS13725 | -
ITDCOATA: 12-methyl-tridecanoyl-ACP[acyl-carrier-protein] transferase | 12-methyl-tridecanoyl-ACP + CoA <=> acyl carrier protein + fa1coa,Iso-C14:0 CoA Isotetradecanoyl-CoA | cytosol | 2.3.1.180 | EAEROS_RS09850 or EAEROS_RS13760 or EAEROS_RS07895 or EAEROS_RS03110 or EAEROS_RS13725 or fabD [WP_015367191.1] | -
IVCOATA: 3-methylbutanoyl-CoA[acyl-carrier-protein] transferase | acyl carrier protein + Isovaleryl-CoA <=> 3-methylbutanoyl-ACP,isovaleryl-ACP + CoA | cytosol | 2.3.1.180 | fabD [WP_015367191.1] or EAEROS_RS13725 or EAEROS_RS07895 or EAEROS_RS13760 or EAEROS_RS09850 or EAEROS_RS03110 | -
PMTCOATA: hexadecanoyl-ACP[acyl-carrier-protein] transferase | CoA + Palmitoyl-ACP (n-C16:0ACP) <=> acyl carrier protein + Palmitoyl-CoA (n-C16:0CoA) | cytosol | 2.3.1.180 | EAEROS_RS13725 or fabD [WP_015367191.1] or EAEROS_RS03110 or EAEROS_RS09850 or EAEROS_RS13760 or EAEROS_RS07895 | -
STCOATA: stearyl-ACP[acyl-carrier-protein] transferase | CoA + Octadecanoyl-ACP (n-C18:0ACP) <=> acyl carrier protein + Stearoyl-CoA (n-C18:0CoA) | cytosol | 2.3.1.180 | fabD [WP_015367191.1] or EAEROS_RS13725 or EAEROS_RS09850 or EAEROS_RS07895 or EAEROS_RS13760 or EAEROS_RS03110 | -
TDCOATA: tetradecanoyl-ACP[acyl-carrier-protein] transferase | CoA + Myristoyl-ACP (n-C14:0ACP) <=> acyl carrier protein + Tetradecanoyl-CoA (n-C14:0CoA) | cytosol | 2.3.1.180 | EAEROS_RS03110 or EAEROS_RS09850 or EAEROS_RS07895 or EAEROS_RS13760 or fabD [WP_015367191.1] or EAEROS_RS13725 | -
ACOAAGPAT140: myristoyl-1-acylglycerol-3-phosphate O-acyltransferase | 1-tetradecanoyl-sn-glycerol 3-phosphate + Tetradecanoyl-CoA (n-C14:0CoA) => CoA + 1,2-ditetradecanoyl-sn-glycerol 3-phosphate | cytosol | 2.3.1.51 | plsC [WP_015369660.1] or EAEROS_RS22735 or WP_015369305.1 | -
DASYN140: CDP-diacylglycerol synthetase (n-C14:0) | CTP + H+ + 1,2-ditetradecanoyl-sn-glycerol 3-phosphate => CDP-1,2-ditetradecanoylglycerol + Diphosphate | cytosol | 2.7.7.41 | EAEROS_RS14750 or cdsA [WP_015368161.1] | -
CDAPPA140: CDP-Diacylglycerol pyrophostatase (n-C14:0) | CDP-1,2-ditetradecanoylglycerol + H2O => CMP + 2 H+ + 1,2-ditetradecanoyl-sn-glycerol 3-phosphate | cytosol | 3.6.1.26 | EAEROS_RS19880 | -
PGSA140: Phosphatidylglycerol synthase (n-C14:0) | CDP-1,2-ditetradecanoylglycerol + Glycerol 3-phosphate => CMP + H+ + Phosphatidylglycerophosphate (ditetradecanoyl, n-C14:0) | cytosol | 2.7.8.5 | EAEROS_RS03700 or WP_015365912.1 | -
PGPP140: phosphatidylglycerol phosphate phosphatase (n-C14:0) | H2O + Phosphatidylglycerophosphate (ditetradecanoyl, n-C14:0) => Phosphatidylglycerol (ditetradecanoyl, n-C14:0) + phosphate | cytosol | 3.1.3.27 | (WP_071647558.1 or EAEROS_RS13845) or (EAEROS_RS05210 or WP_015366228.1) | -
CLPNS140: myristoyl-cardiolipin synthase | 2 Phosphatidylglycerol (ditetradecanoyl, n-C14:0) <=> cardiolipin (tetratetradecanoyl, n-C14:0) + Glycerol | cytosol | 2.7.8.- | EAEROS_RS09225 or EAEROS_RS11895 | -
CLPNS160: palmitoyl-cardiolipin synthase | 2 Phosphatidylglycerol (dihexadecanoyl, n-C16:0) <=> cardiolipin (tetrahexadecanoyl, n-C16:0) + Glycerol | cytosol | 2.7.8.- | EAEROS_RS09225 or EAEROS_RS11895 | -
CLPNS180: stearoyl-cardiolipin synthase | 2 Phosphatidylglycerol (dioctadecanoyl, n-C18:0) <=> cardiolipin (tetraoctadecanoyl, n-C18:0) + Glycerol | cytosol | 2.7.8.- | EAEROS_RS09225 or EAEROS_RS11895 | -
CLPNSAI15: anteisopentadecanoyl-cardiolipin synthase | 2 Phosphatidylglycerol (12-methyl-tetradecanoyl, anteiso-C15) <=> cardiolipin (12-methyl-tetradecanoyl, anteiso-C15) + Glycerol | cytosol | 2.7.8.- | EAEROS_RS09225 or EAEROS_RS11895 | -
CLPNSAI17: anteisoheptadecanoyl-cardiolipin synthase | 2 Phosphatidylglycerol (14-methyl-hexadecanoyl, anteiso-C17) <=> cardiolipin (14-methyl-hexadecanoyl, anteiso-C17) + Glycerol | cytosol | 2.7.8.- | EAEROS_RS09225 or EAEROS_RS11895 | -
CLPNSI14: isotetradecanoyl-cardiolipin synthase | 2 Phosphatidylglycerol (12-methyltridecanoyl, iso-C14) <=> cardiolipin (12-methyl-tridecanoyl, iso-C14) + Glycerol | cytosol | 2.7.8.- | EAEROS_RS09225 or EAEROS_RS11895 | -
CLPNSI15: isopentadecanoyl-cardiolipin synthase | 2 Phosphatidylglycerol (13-methyltetradecanoyl, iso-C15) <=> cardiolipin (13-methyl-tetradecanoyl, iso-C15) + Glycerol | cytosol | 2.7.8.- | EAEROS_RS11895 or EAEROS_RS09225 | -
CLPNSI16: isohexadecanoyl-cardiolipin synthase | 2 Phosphatidylglycerol (14-methylpentadecanoyl, iso-C16) <=> cardiolipin (14-methyl-pentadecanoyl, iso-C16) + Glycerol | cytosol | 2.7.8.- | EAEROS_RS09225 or EAEROS_RS11895 | -
CLPNSI17: isoheptadecanoyl-cardiolipin synthase | 2 Phosphatidylglycerol (15-methyl-hexadecanoyl, iso-C17) <=> cardiolipin (15-methyl-hexadecanoyl, iso-C17) + Glycerol | cytosol | 2.7.8.- | EAEROS_RS09225 or EAEROS_RS11895 | -
GLYCDx: Glycerol dehydrogenase | Glycerol + NAD+ => glycerone + H+ + NADH | cytosol | 1.1.1.6 | (EAEROS_RS18820 or I6L72_RS20905 [WP_007372182.1] or EAEROS_RS22470 or WP_015368919.1) or (WP_015368919.1 or EAEROS_RS22470 or EAEROS_RS18820 or I6L72_RS20905 [WP_007372182.1]) | -
DHAK: dihydroxyacetone kinase | ATP + glycerone => ADP + Dihydroxyacetone phosphate + H+ | cytosol | 2.7.1.29 | EAEROS_RS22450 | -
ALKP: Alkaline Phosphatase | Dihydroxyacetone phosphate + H2O => glycerone + phosphate | cytosol | 3.1.3.1 | (phoA [WP_015368025.1] or EAEROS_RS14035) or (I6L72_RS06980 [WP_015367562.1] or yidA [WP_015369035.1]) | -
G3PD1: Glycerol-3-Phosphate Dehydrogenase (NAD) | Glycerol 3-phosphate + NAD+ <=> Dihydroxyacetone phosphate + H+ + NADH | cytosol | 1.1.1.94 | EAEROS_RS20120 or EAEROS_RS20120 | -
GPOAT: Acyl-CoA:glycerone-phosphate O-acyltransferase | Acyl coenzyme A + Dihydroxyacetone phosphate <=> 1-acylglycerone 3-phosphate(2-) + CoA + H+ | cytosol | - | metA [WP_015368802.1] or EAEROS_RS18060 | -
GLYK: Glycerol Kinase | ATP + Glycerol => ADP + Glycerol 3-phosphate + H+ | cytosol | 2.7.1.30 | glpK [WP_015369131.1] or EAEROS_RS19860 | -
G3PAT120: glycerol-3-phosphate acyltransferase (C12:0) | Dodecanoyl-ACP (n-C12:0ACP) + Glycerol 3-phosphate => 1-acyl-sn-glycerol 3-phosphate(2-) + acyl carrier protein | cytosol | 2.3.1.15 | (plsY [WP_015703522.1] or EAEROS_RS17890) or (EAEROS_RS09860 and EAEROS_RS22605) | -
AGPAT120: 1-tetradecanoyl-sn-glycerol 3-phosphate O-acyltransferase (n-C12:0) | 1-acyl-sn-glycerol 3-phosphate(2-) + Dodecanoyl-ACP (n-C12:0ACP) => acyl carrier protein + 1,2-didodecanoyl-sn-glycerol 3-phosphate | cytosol | 2.3.1.51 | plsC [WP_015369660.1] or EAEROS_RS22735 or WP_015369305.1 | -
DASYN120: CDP-diacylglycerol synthetase (n-C12:0) | CTP + H+ + 1,2-didodecanoyl-sn-glycerol 3-phosphate => CDP-1,2-didodecanoylglycerol + Diphosphate | cytosol | 2.7.7.41 | EAEROS_RS14750 or cdsA [WP_015368161.1] | -
CDAPPA120: CDP-Diacylglycerol pyrophostatase (n-C12:0) | CDP-1,2-didodecanoylglycerol + H2O => CMP + 2 H+ + 1,2-didodecanoyl-sn-glycerol 3-phosphate | cytosol | 3.6.1.26 | EAEROS_RS19880 | -
PGSA120: Phosphatidylglycerol synthase (n-C12:0) | CDP-1,2-didodecanoylglycerol + Glycerol 3-phosphate => CMP + H+ + Phosphatidylglycerophosphate (didodecanoyl, n-C12:0) | cytosol | 2.7.8.5 | WP_015365912.1 or EAEROS_RS03700 | -
PGPP120: phosphatidylglycerol phosphate phosphatase (n-C14:0) | H2O + Phosphatidylglycerophosphate (didodecanoyl, n-C12:0) => Phosphatidylglycerol (didodecanoyl, n-C12:0) + phosphate | cytosol | 3.1.3.27 | (EAEROS_RS13845 or WP_071647558.1) or (WP_015366228.1 or EAEROS_RS05210) | -
PSSA120: Phosphatidylserine syntase (n-C12:0) | CDP-1,2-didodecanoylglycerol + L-serine => CMP + H+ + phosphatidylserine (didodecanoyl, n-C12:0) | cytosol | 2.7.8.8 | EAEROS_RS25875 | -
PSD120: Phosphatidylserine decarboxylase (n-C12:0) | H+ + phosphatidylserine (didodecanoyl, n-C12:0) => CO2 + phosphatidylethanolamine (didodecanoyl, n-C12:0) | cytosol | 4.1.1.65 | asd [WP_015368643.1] or EAEROS_RS17315 | -
LPLIPAL1A120: Lysophospholipase L1 (2-acylglycerophosphotidate, n-C12:0) | 1-acyl-sn-glycerol 3-phosphate(2-) + H2O => laurate + Glycerol 3-phosphate + H+ | cytosol | 3.1.1.5 | EAEROS_RS18420 or WP_015368854.1 | -
G3PAT140: glycerol-3-phosphate acyltransferase (C14:0) | Glycerol 3-phosphate + Myristoyl-ACP (n-C14:0ACP) => 1-tetradecanoyl-sn-glycerol 3-phosphate + acyl carrier protein | cytosol | 2.3.1.15 | (EAEROS_RS17890 or plsY [WP_015703522.1]) or (EAEROS_RS22605 and EAEROS_RS09860) | -
AGPAT140: 1-tetradecanoyl-sn-glycerol 3-phosphate O-acyltransferase (n-C14:0) | 1-tetradecanoyl-sn-glycerol 3-phosphate + Myristoyl-ACP (n-C14:0ACP) => acyl carrier protein + 1,2-ditetradecanoyl-sn-glycerol 3-phosphate | cytosol | 2.3.1.51 | plsC [WP_015369660.1] or EAEROS_RS22735 or WP_015369305.1 | -
LPLIPAL1A140: Lysophospholipase L1 (2-acylglycerophosphotidate, n-C14:0) | 1-tetradecanoyl-sn-glycerol 3-phosphate + H2O => Glycerol 3-phosphate + H+ + tetradecanoate (n-C14:0) | cytosol | 3.1.1.5 | EAEROS_RS18420 or WP_015368854.1 | -
G3PAT141: glycerol-3-phosphate acyltransferase (C14:1) | Glycerol 3-phosphate + cis-tetradec-7-enoyl-[acyl-carrier protein] (n-C14:1) => 1-tetradec-7-enoyl-sn-glycerol 3-phosphate + acyl carrier protein | cytosol | 2.3.1.15 | (EAEROS_RS17890 or plsY [WP_015703522.1]) or (EAEROS_RS09860 and EAEROS_RS22605) | -
AGPAT141: 1-tetradec-7-enoyl-sn-glycerol 3-phosphate O-acyltransferase (n-C14:1) | 1-tetradec-7-enoyl-sn-glycerol 3-phosphate + cis-tetradec-7-enoyl-[acyl-carrier protein] (n-C14:1) => acyl carrier protein + 1,2-ditetradec-7-enoyl-sn-glycerol 3-phosphate | cytosol | 2.3.1.51 | plsC [WP_015369660.1] or EAEROS_RS22735 or WP_015369305.1 | -
DASYN141: CDP-diacylglycerol synthetase (n-C14:1) | CTP + H+ + 1,2-ditetradec-7-enoyl-sn-glycerol 3-phosphate => CDP-1,2-ditetradec-7-enoylglycerol + Diphosphate | cytosol | 2.7.7.41 | cdsA [WP_015368161.1] or EAEROS_RS14750 | -
CDAPPA141: CDP-Diacylglycerol pyrophostatase (n-C14:1) | CDP-1,2-ditetradec-7-enoylglycerol + H2O => CMP + 2 H+ + 1,2-ditetradec-7-enoyl-sn-glycerol 3-phosphate | cytosol | 3.6.1.26 | EAEROS_RS19880 | -
PGSA141: Phosphatidylglycerol synthase (n-C14:1) | CDP-1,2-ditetradec-7-enoylglycerol + Glycerol 3-phosphate => CMP + H+ + Phosphatidylglycerophosphate (ditetradec-7-enoyl, n-C14:1) | cytosol | 2.7.8.5 | WP_015365912.1 or EAEROS_RS03700 | -
PGPP141: phosphatidylglycerol phosphate phosphatase (n-C14:1) | H2O + Phosphatidylglycerophosphate (ditetradec-7-enoyl, n-C14:1) => Phosphatidylglycerol (ditetradec-7-enoyl, n-C14:1) + phosphate | cytosol | 3.1.3.27 | (EAEROS_RS13845 or WP_071647558.1) or (WP_015366228.1 or EAEROS_RS05210) | -
PSSA141: Phosphatidylserine syntase (n-C14:1) | CDP-1,2-ditetradec-7-enoylglycerol + L-serine => CMP + H+ + phosphatidylserine (ditetradec-7-enoyl, n-C14:1) | cytosol | 2.7.8.8 | EAEROS_RS25875 | -
PSD141: Phosphatidylserine decarboxylase (n-C14:1) | H+ + phosphatidylserine (ditetradec-7-enoyl, n-C14:1) => CO2 + phosphatidylethanolamine (ditetradec-7-enoyl, n-C14:1) | cytosol | 4.1.1.65 | asd [WP_015368643.1] or EAEROS_RS17315 | -
LPLIPAL1A141: Lysophospholipase L1 (2-acylglycerophosphotidate, n-C14:1) | 1-tetradec-7-enoyl-sn-glycerol 3-phosphate + H2O => Glycerol 3-phosphate + H+ + tetradecenoate (n-C14:1) | cytosol | 3.1.1.5 | EAEROS_RS18420 or WP_015368854.1 | -
G3PAT160: glycerol-3-phosphate acyltransferase (C16:0) | Glycerol 3-phosphate + Palmitoyl-ACP (n-C16:0ACP) => 1-hexadecanoyl-sn-glycerol 3-phosphate + acyl carrier protein | cytosol | 2.3.1.15 | (plsY [WP_015703522.1] or EAEROS_RS17890) or (EAEROS_RS09860 and EAEROS_RS22605) | -
ACOAAGPAT160: palmitoyl-1-acylglycerol-3-phosphate O-acyltransferase | 1-hexadecanoyl-sn-glycerol 3-phosphate + Palmitoyl-CoA (n-C16:0CoA) => CoA + 1,2-dihexadecanoyl-sn-glycerol 3-phosphate | cytosol | 2.3.1.51 | WP_015369305.1 or EAEROS_RS22735 or plsC [WP_015369660.1] | -
DASYN160: CDP-diacylglycerol synthetase (n-C16:0) | CTP + H+ + 1,2-dihexadecanoyl-sn-glycerol 3-phosphate => CDP-1,2-dihexadecanoylglycerol + Diphosphate | cytosol | 2.7.7.41 | EAEROS_RS14750 or cdsA [WP_015368161.1] | -
CDAPPA160: CDP-Diacylglycerol pyrophostatase (n-C16:0) | CDP-1,2-dihexadecanoylglycerol + H2O => CMP + 2 H+ + 1,2-dihexadecanoyl-sn-glycerol 3-phosphate | cytosol | 3.6.1.26 | EAEROS_RS19880 | -
PGSA160: Phosphatidylglycerol synthase (n-C16:0) | CDP-1,2-dihexadecanoylglycerol + Glycerol 3-phosphate => CMP + H+ + Phosphatidylglycerophosphate (dihexadecanoyl, n-C16:0) | cytosol | 2.7.8.5 | WP_015365912.1 or EAEROS_RS03700 | -
PGPP160: phosphatidylglycerol phosphate phosphatase (n-C16:0) | H2O + Phosphatidylglycerophosphate (dihexadecanoyl, n-C16:0) => Phosphatidylglycerol (dihexadecanoyl, n-C16:0) + phosphate | cytosol | 3.1.3.27 | (EAEROS_RS13845 or WP_071647558.1) or (WP_015366228.1 or EAEROS_RS05210) | -
PSSA160: Phosphatidylserine syntase (n-C16:0) | CDP-1,2-dihexadecanoylglycerol + L-serine => CMP + H+ + phosphatidylserine (dihexadecanoyl, n-C16:0) | cytosol | 2.7.8.8 | EAEROS_RS25875 | -
PSD160: Phosphatidylserine decarboxylase (n-C16:0) | H+ + phosphatidylserine (dihexadecanoyl, n-C16:0) => CO2 + phosphatidylethanolamine (dihexadecanoyl, n-C16:0) | cytosol | 4.1.1.65 | asd [WP_015368643.1] or EAEROS_RS17315 | -
AGPAT160: 1-hexadecanoyl-sn-glycerol 3-phosphate O-acyltransferase (n-C16:0) | 1-hexadecanoyl-sn-glycerol 3-phosphate + Palmitoyl-ACP (n-C16:0ACP) => acyl carrier protein + 1,2-dihexadecanoyl-sn-glycerol 3-phosphate | cytosol | 2.3.1.51 | plsC [WP_015369660.1] or EAEROS_RS22735 or WP_015369305.1 | -
LPLIPAL1A160: Lysophospholipase L1 (2-acylglycerophosphotidate, n-C16:0) | 1-hexadecanoyl-sn-glycerol 3-phosphate + H2O => Glycerol 3-phosphate + H+ + Hexadecanoate (n-C16:0) | cytosol | 3.1.1.5 | EAEROS_RS18420 or WP_015368854.1 | -
G3PAT161: glycerol-3-phosphate acyltransferase (C16:1) | Glycerol 3-phosphate + cis-hexadec-9-enoyl-[acyl-carrier protein] (n-C16:1) => 1-hexadec-9-enoyl-sn-glycerol 3-phosphate + acyl carrier protein | cytosol | 2.3.1.15 | (EAEROS_RS17890 or plsY [WP_015703522.1]) or (EAEROS_RS22605 and EAEROS_RS09860) | -
AGPAT161: 1-hexadec-7-enoyl-sn-glycerol 3-phosphate O-acyltransferase (n-C16:1) | 1-hexadec-9-enoyl-sn-glycerol 3-phosphate + cis-hexadec-9-enoyl-[acyl-carrier protein] (n-C16:1) => acyl carrier protein + 1,2-dihexadec-9-enoyl-sn-glycerol 3-phosphate | cytosol | 2.3.1.51 | WP_015369305.1 or EAEROS_RS22735 or plsC [WP_015369660.1] | -
DASYN161: CDP-diacylglycerol synthetase (n-C16:1) | CTP + H+ + 1,2-dihexadec-9-enoyl-sn-glycerol 3-phosphate => CDP-1,2-dihexadec-9-enoylglycerol + Diphosphate | cytosol | 2.7.7.41 | cdsA [WP_015368161.1] or EAEROS_RS14750 | -
CDAPPA161: CDP-Diacylglycerol pyrophostatase (n-C16:1) | CDP-1,2-dihexadec-9-enoylglycerol + H2O => CMP + 2 H+ + 1,2-dihexadec-9-enoyl-sn-glycerol 3-phosphate | cytosol | 3.6.1.26 | EAEROS_RS19880 | -
PGSA161: Phosphatidylglycerol synthase (n-C16:1) | CDP-1,2-dihexadec-9-enoylglycerol + Glycerol 3-phosphate => CMP + H+ + Phosphatidylglycerophosphate (dihexadec-9-enoyl, n-C16:1) | cytosol | 2.7.8.5 | WP_015365912.1 or EAEROS_RS03700 | -
PGPP161: phosphatidylglycerol phosphate phosphatase (n-C16:1) | H2O + Phosphatidylglycerophosphate (dihexadec-9-enoyl, n-C16:1) => Phosphatidylglycerol (dihexadec-9-enoyl, n-C16:1) + phosphate | cytosol | 3.1.3.27 | (EAEROS_RS13845 or WP_071647558.1) or (WP_015366228.1 or EAEROS_RS05210) | -
PSSA161: Phosphatidylserine syntase (n-C16:1) | CDP-1,2-dihexadec-9-enoylglycerol + L-serine => CMP + H+ + phosphatidylserine (dihexadec-9-enoyl, n-C16:1) | cytosol | 2.7.8.8 | EAEROS_RS25875 | -
PSD161: Phosphatidylserine decarboxylase (n-C16:1) | H+ + phosphatidylserine (dihexadec-9-enoyl, n-C16:1) => CO2 + phosphatidylethanolamine (dihexadec-9enoyl, n-C16:1) | cytosol | 4.1.1.65 | asd [WP_015368643.1] or EAEROS_RS17315 | -
LPLIPAL1A161: Lysophospholipase L1 (2-acylglycerophosphotidate, n-C16:1) | 1-hexadec-9-enoyl-sn-glycerol 3-phosphate + H2O => Glycerol 3-phosphate + H+ + Hexadecenoate (n-C16:1) | cytosol | 3.1.1.5 | EAEROS_RS18420 or WP_015368854.1 | -
G3PAT180: glycerol-3-phosphate acyltransferase (C18:0) | Glycerol 3-phosphate + Octadecanoyl-ACP (n-C18:0ACP) => 1-octadecanoyl-sn-glycerol 3-phosphate + acyl carrier protein | cytosol | 2.3.1.15 | (EAEROS_RS17890 or plsY [WP_015703522.1]) or (EAEROS_RS22605 and EAEROS_RS09860) | -
ACOAAGPAT180: stearoyl-1-acylglycerol-3-phosphate O-acyltransferase | 1-octadecanoyl-sn-glycerol 3-phosphate + Stearoyl-CoA (n-C18:0CoA) => CoA + 1,2-dioctadecanoyl-sn-glycerol 3-phosphate | cytosol | 2.3.1.51 | WP_015369305.1 or EAEROS_RS22735 or plsC [WP_015369660.1] | -
DASYN180: CDP-diacylglycerol synthetase (n-C18:0) | CTP + H+ + 1,2-dioctadecanoyl-sn-glycerol 3-phosphate => CDP-1,2-dioctadecanoylglycerol + Diphosphate | cytosol | 2.7.7.41 | cdsA [WP_015368161.1] or EAEROS_RS14750 | -
CDAPPA180: CDP-Diacylglycerol pyrophostatase (n-C18:0) | CDP-1,2-dioctadecanoylglycerol + H2O => CMP + 2 H+ + 1,2-dioctadecanoyl-sn-glycerol 3-phosphate | cytosol | 3.6.1.26 | EAEROS_RS19880 | -
PGSA180: Phosphatidylglycerol synthase (n-C18:0) | CDP-1,2-dioctadecanoylglycerol + Glycerol 3-phosphate => CMP + H+ + Phosphatidylglycerophosphate (dioctadecanoyl, n-C18:0) | cytosol | 2.7.8.5 | WP_015365912.1 or EAEROS_RS03700 | -
PGPP180: phosphatidylglycerol phosphate phosphatase (n-C18:0) | H2O + Phosphatidylglycerophosphate (dioctadecanoyl, n-C18:0) => Phosphatidylglycerol (dioctadecanoyl, n-C18:0) + phosphate | cytosol | 3.1.3.27 | (WP_071647558.1 or EAEROS_RS13845) or (EAEROS_RS05210 or WP_015366228.1) | -
PSSA180: Phosphatidylserine syntase (n-C18:0) | CDP-1,2-dioctadecanoylglycerol + L-serine => CMP + H+ + phosphatidylserine (dioctadecanoyl, n-C18:0) | cytosol | 2.7.8.8 | EAEROS_RS25875 | -
PSD180: Phosphatidylserine decarboxylase (n-C18:0) | H+ + phosphatidylserine (dioctadecanoyl, n-C18:0) => CO2 + phosphatidylethanolamine (dioctadecanoyl, n-C18:0) | cytosol | 4.1.1.65 | asd [WP_015368643.1] or EAEROS_RS17315 | -
AGPAT180: 1-octadecanoyl-sn-glycerol 3-phosphate O-acyltransferase (n-C18:0) | 1-octadecanoyl-sn-glycerol 3-phosphate + Octadecanoyl-ACP (n-C18:0ACP) => acyl carrier protein + 1,2-dioctadecanoyl-sn-glycerol 3-phosphate | cytosol | 2.3.1.51 | plsC [WP_015369660.1] or EAEROS_RS22735 or WP_015369305.1 | -
LPLIPAL1A180: Lysophospholipase L1 (2-acylglycerophosphotidate, n-C18:0) | 1-octadecanoyl-sn-glycerol 3-phosphate + H2O => Glycerol 3-phosphate + H+ + octadecanoate (n-C18:0) | cytosol | 3.1.1.5 | EAEROS_RS18420 or WP_015368854.1 | -
G3PAT181: glycerol-3-phosphate acyltransferase (C18:1) | Glycerol 3-phosphate + cis-octadec-11-enoyl-[acyl-carrier protein] (n-C18:1) => 1-octadec-11-enoyl-sn-glycerol 3-phosphate + acyl carrier protein | cytosol | 2.3.1.15 | (plsY [WP_015703522.1] or EAEROS_RS17890) or (EAEROS_RS09860 and EAEROS_RS22605) | -
AGPAT181: 1-octadec-7-enoyl-sn-glycerol 3-phosphate O-acyltransferase (n-C18:1) | 1-octadec-11-enoyl-sn-glycerol 3-phosphate + cis-octadec-11-enoyl-[acyl-carrier protein] (n-C18:1) => acyl carrier protein + 1,2-dioctadec-11-enoyl-sn-glycerol 3-phosphate | cytosol | 2.3.1.51 | WP_015369305.1 or EAEROS_RS22735 or plsC [WP_015369660.1] | -
DASYN181: CDP-diacylglycerol synthetase (n-C18:1) | CTP + H+ + 1,2-dioctadec-11-enoyl-sn-glycerol 3-phosphate => CDP-1,2-dioctadec-11-enoylglycerol + Diphosphate | cytosol | 2.7.7.41 | EAEROS_RS14750 or cdsA [WP_015368161.1] | -
CDAPPA181: CDP-Diacylglycerol pyrophostatase (n-C18:1) | CDP-1,2-dioctadec-11-enoylglycerol + H2O => CMP + 2 H+ + 1,2-dioctadec-11-enoyl-sn-glycerol 3-phosphate | cytosol | 3.6.1.26 | EAEROS_RS19880 | -
PGSA181: Phosphatidylglycerol synthase (n-C18:1) | CDP-1,2-dioctadec-11-enoylglycerol + Glycerol 3-phosphate => CMP + H+ + Phosphatidylglycerophosphate (dioctadec-11-enoyl, n-C18:1) | cytosol | 2.7.8.5 | EAEROS_RS03700 or WP_015365912.1 | -
PGPP181: phosphatidylglycerol phosphate phosphatase (n-C18:1) | H2O + Phosphatidylglycerophosphate (dioctadec-11-enoyl, n-C18:1) => Phosphatidylglycerol (dioctadec-11-enoyl, n-C18:1) + phosphate | cytosol | 3.1.3.27 | (EAEROS_RS13845 or WP_071647558.1) or (WP_015366228.1 or EAEROS_RS05210) | -
PSSA181: Phosphatidylserine syntase (n-C18:1) | CDP-1,2-dioctadec-11-enoylglycerol + L-serine => CMP + H+ + phosphatidylserine (dioctadec-11-enoyl, n-C18:1) | cytosol | 2.7.8.8 | EAEROS_RS25875 | -
PSD181: Phosphatidylserine decarboxylase (n-C18:1) | H+ + phosphatidylserine (dioctadec-11-enoyl, n-C18:1) => CO2 + phosphatidylethanolamine (dioctadec-11-enoyl, n-C18:1) | cytosol | 4.1.1.65 | EAEROS_RS17315 or asd [WP_015368643.1] | -
LPLIPAL1A181: Lysophospholipase L1 (2-acylglycerophosphotidate, n-C18:1) | 1-octadec-11-enoyl-sn-glycerol 3-phosphate + H2O => Glycerol 3-phosphate + H+ + octadecenoate (n-C18:1) | cytosol | 3.1.1.5 | EAEROS_RS18420 or WP_015368854.1 | -
G3PATAI15: anteisopentadecanoyl-glycerol-3-phosphate O-acyltransferase | fa4coa,Anteiso-C15:0 CoA Anteisopentadecanoyl-CoA + Glycerol 3-phosphate + H+ => 1-anteisopentadecanoyl-sn-glycerol 3-phosphate (12-methyl-tetradecanoyl, anteiso-C15) + CoA | cytosol | 2.3.1.15 | (EAEROS_RS17890 or plsY [WP_015703522.1]) or (EAEROS_RS22605 and EAEROS_RS09860) | -
ACOAAGPATAI15: anteisopentadecanoyl-1-acylglycerol-3-phosphate O-acyltransferase | 1-anteisopentadecanoyl-sn-glycerol 3-phosphate (12-methyl-tetradecanoyl, anteiso-C15) + fa4coa,Anteiso-C15:0 CoA Anteisopentadecanoyl-CoA => CoA + H+ + 1,2-dianteisopentadecanoyl-sn-glycerol 3-phosphate (12-methyl-tetradecanoyl, anteiso-C15) | cytosol | 2.3.1.51 | plsC [WP_015369660.1] or WP_015369305.1 or EAEROS_RS22735 | -
DASYNAI15: anteisopentadecanoyl-phosphatidate cytidylyltransferase | CTP + H+ + 1,2-dianteisopentadecanoyl-sn-glycerol 3-phosphate (12-methyl-tetradecanoyl, anteiso-C15) => CDP-1,2-dianteisopentadecanoylglycerol (12-methyl-tetradecanoyl, anteiso-C15) + Diphosphate | cytosol | 2.7.7.41 | cdsA [WP_015368161.1] or EAEROS_RS14750 | -
PGSAAI15: anteisopentadecanoyl-CDPdiacylglycerolsn-glycerol-3-phosphate 3-phosphatidyltransferase | CDP-1,2-dianteisopentadecanoylglycerol (12-methyl-tetradecanoyl, anteiso-C15) + Glycerol 3-phosphate => CMP + H+ + Phosphatidylglycerophosphate (12-methyl-tetradecanoyl, anteiso-C15) | cytosol | 2.7.8.5 | EAEROS_RS03700 or WP_015365912.1 | -
PGPPAI15: anteisopentadecanoyl-Phosphatidylglycerophosphate phosphohydrolase | H2O + Phosphatidylglycerophosphate (12-methyl-tetradecanoyl, anteiso-C15) => Phosphatidylglycerol (12-methyl-tetradecanoyl, anteiso-C15) + phosphate | cytosol | 3.1.3.27 | (EAEROS_RS13845 or WP_071647558.1) or (EAEROS_RS05210 or WP_015366228.1) | -
PSSAAI15: anteisopentadecanoyl-CDPdiacylglycerol-serine O-phosphatidyltransferase | CDP-1,2-dianteisopentadecanoylglycerol (12-methyl-tetradecanoyl, anteiso-C15) + L-serine => CMP + H+ + Phosphatidylserine (12-methyl-tetradecanoyl, anteiso-C15) | cytosol | 2.7.8.8 | EAEROS_RS25875 | -
PSDAI15: anteisopentadecanoyl-phosphatidylserine decarboxylase | H+ + Phosphatidylserine (12-methyl-tetradecanoyl, anteiso-C15) => CO2 + Phosphatidylethanolamine (12-methyl-tetradecanoyl, anteiso-C15) | cytosol | 4.1.1.65 | asd [WP_015368643.1] or EAEROS_RS17315 | -
G3PATAI17: anteisoheptadecanoyl-glycerol-3-phosphate O-acyltransferase | fa12coa,Anteiso-C17:0 CoA Anteisoheptadecanoyl-CoA + Glycerol 3-phosphate => 1-anteisoheptadecanoyl-sn-glycerol 3-phosphate (14-methyl-hexadecanoyl, anteiso-C17) + CoA | cytosol | 2.3.1.15 | (EAEROS_RS17890 or plsY [WP_015703522.1]) or (EAEROS_RS22605 and EAEROS_RS09860) | -
ACOAAGPATAI17: anteisoheptadecanoyl-1-acylglycerol-3-phosphate O-acyltransferase | 1-anteisoheptadecanoyl-sn-glycerol 3-phosphate (14-methyl-hexadecanoyl, anteiso-C17) + fa12coa,Anteiso-C17:0 CoA Anteisoheptadecanoyl-CoA => CoA + 1,2-dianteisoheptadecanoyl-sn-glycerol 3-phosphate (14-methyl-hexadecanoyl, anteiso-C17) | cytosol | 2.3.1.51 | plsC [WP_015369660.1] or EAEROS_RS22735 or WP_015369305.1 | -
DASYNAI17: anteisoheptadecanoyl-phosphatidate cytidylyltransferase | CTP + H+ + 1,2-dianteisoheptadecanoyl-sn-glycerol 3-phosphate (14-methyl-hexadecanoyl, anteiso-C17) => CDP-1,2-dianteisoheptadecanoylglycerol (14-methyl-hexadecanoyl, anteiso-C17) + Diphosphate | cytosol | 2.7.7.41 | cdsA [WP_015368161.1] or EAEROS_RS14750 | -